FNEB6-bin-6_model_KBase_model (celawson87/reverseEcology): Glyoxylate and dicarboxylate metabolism
Organism: an organism or community that the file does not name
9 reactions and 10 genes.
The model file names no subsystems; reactions are grouped by the subsystem or pathway that their identifiers have in BiGG, VMH, KEGG or MetaCyc, so a group may be only a fragment of its pathway.

1. rxn03440, EC 4.2.1.148
   L-erythro-3-Methylmalyl-CoA <=> H2O + Mesaconyl-CoA  (cytosol_0)
   Genes: FNEB6-bin-6.genome.CDS.7566 or FNEB6-bin-6.genome.CDS.7813 or FNEB6-bin-6.genome.CDS.6703

2. Glycolate:NADP+ oxidoreductase, EC 1.1.1.26, 1.1.1.79
   NADP + Glycolate <=> NADPH + Glyoxalate + H+  (cytosol_0)
   Genes: (FNEB6-bin-6.genome.CDS.7833) and (FNEB6-bin-6.genome.CDS.7833)

3. Glycolate:NAD+ oxidoreductase, EC 1.1.1.26, 1.1.1.29, 1.1.99.14
   NAD + Glycolate <=> NADH + Glyoxalate + H+  (cytosol_0)
   Genes: ((FNEB6-bin-6.genome.CDS.7833) and (FNEB6-bin-6.genome.CDS.7833)) or ((FNEB6-bin-6.genome.CDS.7833))

4. 4 hydroxy 2 oxoglutarate glyoxylate lyase pyruvate forming, EC 4.1.3.16, 4.1.3.42
   4-Hydroxy-2-oxoglutarate <=> Pyruvate + Glyoxalate  (cytosol_0)
   Genes: ((FNEB6-bin-6.genome.CDS.8777) and (FNEB6-bin-6.genome.CDS.8777)) or ((FNEB6-bin-6.genome.CDS.8777))

5. 2 oxoglutarate glyoxylate succinaldehydetransferase decarboxylating, EC 2.2.1.5
   CO2 + 2-Hydroxy-3-oxoadipate <=> 2-Oxoglutarate + Glyoxalate + H+  (cytosol_0)
   Genes: FNEB6-bin-6.genome.CDS.7785

6. L-Glutamate:ferredoxin oxidoreductase (transaminating), EC 1.4.7.1
   2 L-Glutamate + 2 Oxidizedferredoxin <=> 2-Oxoglutarate + L-Glutamine + 2 H+ + 2 Reducedferredoxin  (cytosol_0)
   Genes: FNEB6-bin-6.genome.CDS.5555

7. hydroxypyruvate aldose ketose isomerase, EC 5.3.1.22
   Hydroxypyruvate <=> Tartronate semialdehyde  (cytosol_0)
   Genes: FNEB6-bin-6.genome.CDS.6532

8. hydrogen-peroxide:hydrogen-peroxide oxidoreductase, EC 1.11.1.21, 1.11.1.6
   2 H2O2 => 2 H2O + O2  (cytosol_0)
   Genes: ((FNEB6-bin-6.genome.CDS.7162)) or ((FNEB6-bin-6.genome.CDS.7162))

9. glycine synthase, EC 1.4.4.2, 1.8.1.4, 2.1.2.10
   NAD + Glycine + Tetrahydrofolate <=> NADH + CO2 + NH3 + 5-10-Methylenetetrahydrofolate  (cytosol_0)
   Genes: FNEB6-bin-6.genome.CDS.6373